# Cardiolipin Biosynthesis CL(10:0/20:0/a-21:0/i-24:0) (SMP0179017, PW180709)

Organism: Homo sapiens
Category: Metabolite Pathway / Metabolic

## Reactions among these elements
1. Dihydroxyacetone phosphate + NADH => Glycerol 3-phosphate + NAD; catalyst: Glycerol-3-phosphate dehydrogenase [NAD(+)], cytoplasmic (GPD1)
2. Decanoyl-CoA + Glycerol 3-phosphate => Coenzyme A + LysoPA(10:0/0:0); catalyst: Glycerol-3-phosphate acyltransferase (GPAM), glycerol-3-phosphate acyltransferase
3. LysoPA(10:0/0:0) + Eicosanoyl-CoA => Coenzyme A + PA(10:0/20:0); catalyst: 1-Acyl-sn-glycerol-3-phosphate acyltransferase epsilon

## Proteins
Glycerol-3-phosphate dehydrogenase [NAD(+)], cytoplasmic (GPD1, P21695); 1-Acyl-sn-glycerol-3-phosphate acyltransferase epsilon (AGPAT5, Q9NUQ2); Phosphatidate cytidylyltransferase 2 (CDS2, O95674); CDP-diacylglycerol--glycerol-3-phosphate 3-phosphatidyltransferase, mitochondrial (PGS1, Q32NB8); Phosphatidylglycerophosphatase and protein-tyrosine phosphatase 1 (PTPMT1, Q8WUK0); Cardiolipin synthase (CRLS1, Q9UJA2); Glycerol-3-phosphate acyltransferase

## Genes in the diagram
GPAM

## Metabolites
CDP-DG(10:0/20:0); CDP-DG(a-21:0/i-24:0); Coenzyme A; Cytidine monophosphate; Cytidine triphosphate; Decanoyl-CoA; Dihydroxyacetone phosphate; Eicosanoyl-CoA; Glycerol 3-phosphate; Hydrogen Ion; LysoPA(10:0/0:0); NAD; NADH; PA(10:0/20:0); PG(16:0/16:0); PGP(10:0/20:0); Phosphate; Pyrophosphate; Water

## Summary
Cardiolipin (CL) is an important component of the inner mitochondrial membrane where it constitutes about 20% of the total lipid composition. It is essential for the optimal function of numerous enzymes that are involved in mitochondrial energy metabolism (Wikipedia). Cardiolipin biosynthesis occurs mainly in the mitochondria, but there also exists an alternative synthesis route for CDP-diacylglycerol that takes place in the endoplasmic reticulum. This second route may supplement this pathway. All membrane-localized enzymes are coloured dark green in the image. First, dihydroxyacetone phosphate (or glycerone phosphate) from glycolysis is used by the cytosolic enzyme glycerol-3-phosphate dehydrogenase [NAD(+)] to synthesize sn-glycerol 3-phosphate. Second, the mitochondrial outer membrane enzyme glycerol-3-phosphate acyltransferase esterifies an acyl-group to the sn-1 position of sn-glycerol 3-phosphate to form 1-acyl-sn-glycerol 3-phosphate (lysophosphatidic acid or LPA). Third, the enzyme 1-acyl-sn-glycerol-3-phosphate acyltransferase converts LPA into phosphatidic acid (PA or 1,2-diacyl-sn-glycerol 3-phosphate) by esterifying an acyl-group to the sn-2 position of the glycerol backbone. PA is then transferred to the inner mitochondrial membrane to continue cardiolipin synthesis. Fourth, magnesium-dependent phosphatidate cytidylyltransferase catalyzes the conversion of PA into CDP-diacylglycerol. Fifth, CDP-diacylglycerol--glycerol-3-phosphate 3-phosphatidyltransferase synthesizes phosphatidylglycerophosphate (PGP). Sixth, phosphatidylglycerophosphatase and protein-tyrosine phosphatase dephosphorylates PGP to form phosphatidylglycerol (PG). Last, cardiolipin synthase catalyzes the synthesis of cardiolipin by transferring a phosphatidyl group from a second CDP-diacylglycerol to PG. It requires a divalent metal cation cofactor.

## References
PMID 16678169, PMID 21173190, PMID 22409430, PMID 18238778, PMID 24549054, PMID 7772607, PMID 14702039, PMID 17974005